A KEGG organism pathway
Organism: Halomonas sp. H10-59 (Prokaryotes > Bacteria > other Gammaproteobacteria > Oceanospirillales)
Genes are placed on KEGG's reference pathway by orthology. The organism may not use every step.
Only part of this genome's gene assignments is listed here.

Interactions and regulation (reference wiring, genes placed by orthology)
beta-Lactam antibiotics inhibits NFG57_16980 [mrcA].

Genes
NFG57_16980: penicillin-binding protein 1A [K05366; EC 2.4.99.28, 3.4.16.4]

This pathway is beta-Lactam resistance - Halomonas sp. H10-59.
KEGG pathway hahq01501
Class: Human Diseases > Drug resistance: antimicrobial
